Biosynthesis of amino acids - Vibrio nigripulchritudo
KEGG pathway vni01230
Organism: Vibrio nigripulchritudo (Prokaryotes > Bacteria > other Gammaproteobacteria > Vibrio)
The steps and any description are KEGG's general ones. This genome's genes are matched to them by orthology.
Class: Pathway map

This map presents a modular architecture of the biosynthesis pathways of twenty amino acids, which may be viewed as consisting of the core part and its extensions. The core part is the KEGG module for conversion of three-carbon compounds from glyceraldehyde-3P to pyruvate, together with the pathways around serine and glycine. This KEGG module is the most conserved one in the KEGG MODULE database and is found in almost all the completely sequenced genomes. The extensions are the pathways containing the reaction modules RM001, RM033, RM032, and RM002 for biosynthesis of branched-chain amino acids (left) and basic amino acids (bottom), and the pathways for biosynthesis of histidine and aromatic amino acids (top right). It is interesting to note that the so-called essential amino acids that cannot be synthesized in human and other organisms generally appear in these extensions. Furthermore, the bottom extension of basic amino acids appears to be most divergent containing multiple pathways for lysine biosynthesis and multiple gene sets for arginine biosynthesis.

[Valine/isoleucine biosynthesis, pyruvate => valine / 2-oxobutanoate => isoleucine (module M00019, complete in this genome)]
1) Pyruvate => (S)-2-Acetolactate. (S)-2-Acetolactate + CO2 <=> 2 Pyruvate (R00226, EC 2.2.1.6). Catalysed by acetolactate synthase I/II/III large subunit: ilvI (VIBNI_A2889), ilvG (VIBNI_A3850); acetolactate synthase I/III small subunit: ilvH (VIBNI_A2888); acetolactate synthase II small subunit: VIBNI_A3851.
2) (S)-2-Acetolactate <=> 3-Hydroxy-3-methyl-2-oxobutanoic acid (R05071, EC 1.1.1.86). Catalysed by ketol-acid reductoisomerase: ilvC (VIBNI_A3499).
3) 3-Hydroxy-3-methyl-2-oxobutanoic acid => (R)-2,3-Dihydroxy-3-methylbutanoate. (R)-2,3-Dihydroxy-3-methylbutanoate + NADP+ <=> 3-Hydroxy-3-methyl-2-oxobutanoic acid + NADPH + H+ (R04440, EC 1.1.1.86). Catalysed by ketol-acid reductoisomerase: ilvC.
  Alternative to steps 2-3: (S)-2-Acetolactate => (R)-2,3-Dihydroxy-3-methylbutanoate. (R)-2,3-Dihydroxy-3-methylbutanoate + NADP+ <=> (S)-2-Acetolactate + NADPH + H+ (R04439, EC 1.1.1.86). Catalysed by ketol-acid reductoisomerase: ilvC.
4) (R)-2,3-Dihydroxy-3-methylbutanoate => 3-Methyl-2-oxobutanoic acid. (R)-2,3-Dihydroxy-3-methylbutanoate <=> 3-Methyl-2-oxobutanoic acid + H2O (R04441, EC 4.2.1.9). Catalysed by dihydroxy-acid dehydratase: ilvD (VIBNI_A3853).
5) 3-Methyl-2-oxobutanoic acid <=> L-Valine. L-Valine + 2-Oxoglutarate <=> 3-Methyl-2-oxobutanoic acid + L-Glutamate (R01214, EC 2.6.1.42). Catalysed by branched-chain amino acid aminotransferase: ilvE (VIBNI_A3852).
6) New starting compound: 2-Oxobutanoate => (S)-2-Aceto-2-hydroxybutanoate. Pyruvate + 2-Oxobutanoate <=> (S)-2-Aceto-2-hydroxybutanoate + CO2 (R08648, EC 2.2.1.6). Catalysed by acetolactate synthase I/II/III large subunit: ilvI, ilvG; acetolactate synthase I/III small subunit: ilvH; acetolactate synthase II small subunit: VIBNI_A3851.
7) (S)-2-Aceto-2-hydroxybutanoate <=> (R)-3-Hydroxy-3-methyl-2-oxopentanoate (R05069, EC 1.1.1.86). Catalysed by ketol-acid reductoisomerase: ilvC.
8) (R)-3-Hydroxy-3-methyl-2-oxopentanoate => (R)-2,3-Dihydroxy-3-methylpentanoate. (R)-2,3-Dihydroxy-3-methylpentanoate + NADP+ <=> (R)-3-Hydroxy-3-methyl-2-oxopentanoate + NADPH + H+ (R05068, EC 1.1.1.86). Catalysed by ketol-acid reductoisomerase: ilvC.
9) (R)-2,3-Dihydroxy-3-methylpentanoate => (S)-3-Methyl-2-oxopentanoic acid. (R)-2,3-Dihydroxy-3-methylpentanoate <=> (S)-3-Methyl-2-oxopentanoic acid + H2O (R05070, EC 4.2.1.9). Catalysed by dihydroxy-acid dehydratase: ilvD.
10) (S)-3-Methyl-2-oxopentanoic acid <=> L-Isoleucine. L-Isoleucine + 2-Oxoglutarate <=> (S)-3-Methyl-2-oxopentanoic acid + L-Glutamate (R02199, EC 2.6.1.42). Catalysed by branched-chain amino acid aminotransferase: ilvE.

[Lysine biosynthesis, succinyl-DAP pathway, aspartate => lysine (module M00016, complete in this genome)]
1) L-Aspartate => 4-Phospho-L-aspartate. ATP + L-Aspartate <=> ADP + 4-Phospho-L-aspartate (R00480, EC 2.7.2.4). Catalysed by aspartate kinase: VIBNI_A0150, lysC (VIBNI_A3035); bifunctional aspartokinase / homoserine dehydrogenase 1: thrA (VIBNI_A0288); bifunctional aspartokinase / homoserine dehydrogenase 2: metL (VIBNI_A3599).
2) 4-Phospho-L-aspartate => L-Aspartate 4-semialdehyde. L-Aspartate 4-semialdehyde + Orthophosphate + NADP+ <=> 4-Phospho-L-aspartate + NADPH + H+ (R02291, EC 1.2.1.11). Catalysed by aspartate-semialdehyde dehydrogenase: asd (VIBNI_A0801), asd (VIBNI_A0884).
3) L-Aspartate 4-semialdehyde => (2S,4S)-4-Hydroxy-2,3,4,5-tetrahydrodipicolinate. L-Aspartate 4-semialdehyde + Pyruvate <=> (2S,4S)-4-Hydroxy-2,3,4,5-tetrahydrodipicolinate + H2O (R10147, EC 4.3.3.7). Catalysed by 4-hydroxy-tetrahydrodipicolinate synthase: dapA (VIBNI_A0691), VIBNI_B0295.
4) (2S,4S)-4-Hydroxy-2,3,4,5-tetrahydrodipicolinate => 2,3,4,5-Tetrahydrodipicolinate. 2,3,4,5-Tetrahydrodipicolinate + NAD+ + H2O <=> (2S,4S)-4-Hydroxy-2,3,4,5-tetrahydrodipicolinate + NADH + H+ (R04198, EC 1.17.1.8). Catalysed by 4-hydroxy-tetrahydrodipicolinate reductase: dapB (VIBNI_A0238). Alternatively: 2,3,4,5-Tetrahydrodipicolinate + NADP+ + H2O <=> (2S,4S)-4-Hydroxy-2,3,4,5-tetrahydrodipicolinate + NADPH + H+ (R04199, EC 1.17.1.8). Catalysed by 4-hydroxy-tetrahydrodipicolinate reductase: dapB.
5) 2,3,4,5-Tetrahydrodipicolinate => N-Succinyl-2-L-amino-6-oxoheptanedioate. Succinyl-CoA + 2,3,4,5-Tetrahydrodipicolinate + H2O <=> CoA + N-Succinyl-2-L-amino-6-oxoheptanedioate (R04365, EC 2.3.1.117). Catalysed by 2,3,4,5-tetrahydropyridine-2,6-dicarboxylate N-succinyltransferase: VIBNI_A0540.
6) N-Succinyl-2-L-amino-6-oxoheptanedioate => N-Succinyl-LL-2,6-diaminoheptanedioate. N-Succinyl-LL-2,6-diaminoheptanedioate + 2-Oxoglutarate <=> N-Succinyl-2-L-amino-6-oxoheptanedioate + L-Glutamate (R04475, EC 2.6.1.17). Catalysed by acetylornithine/N-succinyldiaminopimelate aminotransferase: aruC (VIBNI_A3556).
7) N-Succinyl-LL-2,6-diaminoheptanedioate => LL-2,6-Diaminoheptanedioate. N-Succinyl-LL-2,6-diaminoheptanedioate + H2O <=> Succinate + LL-2,6-Diaminoheptanedioate (R02734, EC 3.5.1.18). Catalysed by succinyl-diaminopimelate desuccinylase: dapE (VIBNI_A0695), VIBNI_A0966, VIBNI_B0307.
8) LL-2,6-Diaminoheptanedioate <=> meso-2,6-Diaminoheptanedioate (R02735, EC 5.1.1.7). Catalysed by diaminopimelate epimerase: dapF (VIBNI_A3767).
9) meso-2,6-Diaminoheptanedioate => L-Lysine. meso-2,6-Diaminoheptanedioate <=> L-Lysine + CO2 (R00451, EC 4.1.1.20). Catalysed by diaminopimelate decarboxylase: lysA (VIBNI_A3768).

[Methionine biosynthesis, aspartate => homoserine => methionine (module M00017, complete in this genome)]
1) L-Aspartate => 4-Phospho-L-aspartate. Reaction R00480 (VIBNI_A0150, lysC, thrA, metL), as in step 1 of module M00016.
2) 4-Phospho-L-aspartate => L-Aspartate 4-semialdehyde. Reaction R02291 (asd), as in step 2 of module M00016.
3) L-Aspartate 4-semialdehyde => L-Homoserine. L-Homoserine + NAD+ <=> L-Aspartate 4-semialdehyde + NADH + H+ (R01773, EC 1.1.1.3). Catalysed by bifunctional aspartokinase / homoserine dehydrogenase 1: thrA; bifunctional aspartokinase / homoserine dehydrogenase 2: metL. Alternatively: L-Homoserine + NADP+ <=> L-Aspartate 4-semialdehyde + NADPH + H+ (R01775, EC 1.1.1.3). Catalysed by bifunctional aspartokinase / homoserine dehydrogenase 1: thrA; bifunctional aspartokinase / homoserine dehydrogenase 2: metL.
4) L-Homoserine => O-Succinyl-L-homoserine. Succinyl-CoA + L-Homoserine <=> CoA + O-Succinyl-L-homoserine (R01777, EC 2.3.1.46). Catalysed by homoserine O-succinyltransferase/O-acetyltransferase: metA (VIBNI_A3039).
5) O-Succinyl-L-homoserine => L-Cystathionine. O-Succinyl-L-homoserine + L-Cysteine <=> L-Cystathionine + Succinate (R03260, EC 2.5.1.48). Catalysed by cystathionine gamma-synthase: metB (VIBNI_A3600).
6) From the product of step 3: L-Homoserine => O-Phospho-L-homoserine. ATP + L-Homoserine <=> ADP + O-Phospho-L-homoserine (R01771, EC 2.7.1.39). Catalysed by homoserine kinase: thrB (VIBNI_A0289).
7) O-Phospho-L-homoserine => L-Cystathionine. Reaction R13363. No gene is listed for this step.
8) L-Cystathionine => L-Homocysteine. L-Cystathionine + H2O <=> L-Homocysteine + Ammonia + Pyruvate (R01286, EC 4.4.1.13). Catalysed by cysteine-S-conjugate beta-lyase: metC (VIBNI_A1368); cysteine-S-conjugate beta-lyase: VIBNI_A0539.
9) L-Homocysteine => L-Methionine. 5-Methyltetrahydrofolate + L-Homocysteine <=> Tetrahydrofolate + L-Methionine (R00946, EC 2.1.1.13). Catalysed by 5-methyltetrahydrofolate--homocysteine methyltransferase: metH (VIBNI_A3036). Alternatively: 5-Methyltetrahydropteroyltri-L-glutamate + L-Homocysteine <=> Tetrahydropteroyltri-L-glutamate + L-Methionine (R04405, EC 2.1.1.14). Catalysed by 5-methyltetrahydropteroyltriglutamate--homocysteine methyltransferase: metE (VIBNI_A2224), VIBNI_B1277.

[Histidine biosynthesis, PRPP => histidine (module M00026, complete in this genome)]
1) 5-Phospho-alpha-D-ribose 1-diphosphate => 1-(5-Phospho-D-ribosyl)-ATP. 1-(5-Phospho-D-ribosyl)-ATP + Diphosphate <=> ATP + 5-Phospho-alpha-D-ribose 1-diphosphate (R01071, EC 2.4.2.17). Catalysed by ATP phosphoribosyltransferase: hisG (VIBNI_A2292).
2) 1-(5-Phospho-D-ribosyl)-ATP => Phosphoribosyl-AMP. 1-(5-Phospho-D-ribosyl)-ATP + H2O <=> Phosphoribosyl-AMP + Diphosphate (R04035, EC 3.6.1.31). Catalysed by phosphoribosyl-AMP cyclohydrolase / phosphoribosyl-ATP pyrophosphohydrolase: hisI (VIBNI_A2285).
3) Phosphoribosyl-AMP => 5-(5-Phospho-D-ribosylaminoformimino)-1-(5-phosphoribosyl)-imidazole-4-carboxamide. Phosphoribosyl-AMP + H2O <=> 5-(5-Phospho-D-ribosylaminoformimino)-1-(5-phosphoribosyl)-imidazole-4-carboxamide (R04037, EC 3.5.4.19). Catalysed by phosphoribosyl-AMP cyclohydrolase / phosphoribosyl-ATP pyrophosphohydrolase: hisI.
4) 5-(5-Phospho-D-ribosylaminoformimino)-1-(5-phosphoribosyl)-imidazole-4-carboxamide <=> N-(5'-Phospho-D-1'-ribulosylformimino)-5-amino-1-(5''-phospho-D-ribosyl)-4-imidazolecarboxamide (R04640, EC 5.3.1.16). Catalysed by phosphoribosylformimino-5-aminoimidazole carboxamide ribotide isomerase: hisA (VIBNI_A2287).
5) N-(5'-Phospho-D-1'-ribulosylformimino)-5-amino-1-(5''-phospho-D-ribosyl)-4-imidazolecarboxamide => D-erythro-1-(Imidazol-4-yl)glycerol 3-phosphate. N-(5'-Phospho-D-1'-ribulosylformimino)-5-amino-1-(5''-phospho-D-ribosyl)-4-imidazolecarboxamide + L-Glutamine <=> D-erythro-1-(Imidazol-4-yl)glycerol 3-phosphate + 1-(5'-Phosphoribosyl)-5-amino-4-imidazolecarboxamide + L-Glutamate (R04558, EC 4.3.2.10). Catalysed by imidazole glycerol-phosphate synthase subunit HisF: hisF (VIBNI_A2286); imidazole glycerol-phosphate synthase subunit HisH: hisH (VIBNI_A2288).
6) D-erythro-1-(Imidazol-4-yl)glycerol 3-phosphate => 3-(Imidazol-4-yl)-2-oxopropyl phosphate. D-erythro-1-(Imidazol-4-yl)glycerol 3-phosphate <=> 3-(Imidazol-4-yl)-2-oxopropyl phosphate + H2O (R03457, EC 4.2.1.19). Catalysed by imidazoleglycerol-phosphate dehydratase / histidinol-phosphatase: hisB (VIBNI_A2289).
7) 3-(Imidazol-4-yl)-2-oxopropyl phosphate => L-Histidinol phosphate. L-Histidinol phosphate + 2-Oxoglutarate <=> 3-(Imidazol-4-yl)-2-oxopropyl phosphate + L-Glutamate (R03243, EC 2.6.1.9). Catalysed by histidinol-phosphate aminotransferase: hisC (VIBNI_A2290).
8) L-Histidinol phosphate => L-Histidinol. L-Histidinol phosphate + H2O <=> L-Histidinol + Orthophosphate (R03013, EC 3.1.3.15). Catalysed by imidazoleglycerol-phosphate dehydratase / histidinol-phosphatase: hisB.
9) L-Histidinol => L-Histidinal. L-Histidinol + NAD+ <=> L-Histidinal + NADH + H+ (R03012, EC 1.1.1.23). Catalysed by histidinol dehydrogenase: hisD (VIBNI_A2291).
10) L-Histidinal => L-Histidine. L-Histidinal + H2O + NAD+ <=> L-Histidine + NADH + H+ (R01163, EC 1.1.1.23). Catalysed by histidinol dehydrogenase: hisD.

[Shikimate pathway, phosphoenolpyruvate + erythrose-4P => chorismate (module M00022, complete in this genome)]
1) Phosphoenolpyruvate + D-Erythrose 4-phosphate => 2-Dehydro-3-deoxy-D-arabino-heptonate 7-phosphate. Phosphoenolpyruvate + D-Erythrose 4-phosphate + H2O <=> 2-Dehydro-3-deoxy-D-arabino-heptonate 7-phosphate + Orthophosphate (R01826, EC 2.5.1.54). Catalysed by 3-deoxy-7-phosphoheptulonate synthase: aroF (VIBNI_A0374), aroH (VIBNI_A1802), aroH (VIBNI_B0620), aroG (VIBNI_B2053).
2) 2-Dehydro-3-deoxy-D-arabino-heptonate 7-phosphate => 3-Dehydroquinate. 2-Dehydro-3-deoxy-D-arabino-heptonate 7-phosphate <=> 3-Dehydroquinate + Orthophosphate (R03083, EC 4.2.3.4). Catalysed by 3-dehydroquinate synthase: aroB (VIBNI_A3579).
3) 3-Dehydroquinate => 3-Dehydroshikimate. 3-Dehydroquinate <=> 3-Dehydroshikimate + H2O (R03084, EC 4.2.1.10). Catalysed by 3-dehydroquinate dehydratase II: aroQ (VIBNI_A3301).
4) 3-Dehydroshikimate => Shikimate. Shikimate + NADP+ <=> 3-Dehydroshikimate + NADPH + H+ (R02413, EC 1.1.1.25). Catalysed by shikimate dehydrogenase: aroE (VIBNI_A3827).
5) Shikimate => Shikimate 3-phosphate. ATP + Shikimate <=> ADP + Shikimate 3-phosphate (R02412, EC 2.7.1.71). Catalysed by shikimate kinase: aroK (VIBNI_A3580).
6) Shikimate 3-phosphate => 5-O-(1-Carboxyvinyl)-3-phosphoshikimate. Phosphoenolpyruvate + Shikimate 3-phosphate <=> Orthophosphate + 5-O-(1-Carboxyvinyl)-3-phosphoshikimate (R03460, EC 2.5.1.19). Catalysed by 3-phosphoshikimate 1-carboxyvinyltransferase: aroA (VIBNI_A2123).
7) 5-O-(1-Carboxyvinyl)-3-phosphoshikimate => Chorismate. 5-O-(1-Carboxyvinyl)-3-phosphoshikimate <=> Chorismate + Orthophosphate (R01714, EC 4.2.3.5). Catalysed by chorismate synthase: aroC (VIBNI_A0772).

[Tryptophan biosynthesis, chorismate => tryptophan (module M00023, complete in this genome)]
1) Chorismate => Anthranilate. Chorismate + Ammonia <=> Anthranilate + Pyruvate + H2O (R00985, EC 4.1.3.27). Catalysed by anthranilate synthase component I: trpE (VIBNI_A1276); anthranilate synthase component II: trpG (VIBNI_A1275). Alternatively: Chorismate + L-Glutamine <=> Anthranilate + Pyruvate + L-Glutamate (R00986, EC 4.1.3.27). Catalysed by anthranilate synthase component I: trpE; anthranilate synthase component II: trpG.
2) Anthranilate => N-(5-Phospho-D-ribosyl)anthranilate. N-(5-Phospho-D-ribosyl)anthranilate + Diphosphate <=> Anthranilate + 5-Phospho-alpha-D-ribose 1-diphosphate (R01073, EC 2.4.2.18). Catalysed by anthranilate phosphoribosyltransferase: trpD (VIBNI_A1274).
3) N-(5-Phospho-D-ribosyl)anthranilate <=> 1-(2-Carboxyphenylamino)-1-deoxy-D-ribulose 5-phosphate (R03509, EC 5.3.1.24). Catalysed by indole-3-glycerol phosphate synthase / phosphoribosylanthranilate isomerase: trpC (VIBNI_A1273).
4) 1-(2-Carboxyphenylamino)-1-deoxy-D-ribulose 5-phosphate => Indoleglycerol phosphate. 1-(2-Carboxyphenylamino)-1-deoxy-D-ribulose 5-phosphate <=> Indoleglycerol phosphate + CO2 + H2O (R03508, EC 4.1.1.48). Catalysed by indole-3-glycerol phosphate synthase / phosphoribosylanthranilate isomerase: trpC.
5) Indoleglycerol phosphate => L-Tryptophan. L-Serine + Indoleglycerol phosphate <=> L-Tryptophan + D-Glyceraldehyde 3-phosphate + H2O (R02722, EC 4.2.1.20). Catalysed by tryptophan synthase alpha chain: trpA (VIBNI_A1271); tryptophan synthase beta chain: trpB (VIBNI_A1272).

[Glycolysis, core module involving three-carbon compounds (module M00002, complete in this genome)]
1) Glycerone phosphate <=> D-Glyceraldehyde 3-phosphate. D-Glyceraldehyde 3-phosphate <=> Glycerone phosphate (R01015, EC 5.3.1.1). Catalysed by triosephosphate isomerase (TIM): tpiA (VIBNI_A3617).
2) D-Glyceraldehyde 3-phosphate <=> 3-Phospho-D-glyceroyl phosphate. D-Glyceraldehyde 3-phosphate + Orthophosphate + NAD+ <=> 3-Phospho-D-glyceroyl phosphate + NADH + H+ (R01061, EC 1.2.1.12). Catalysed by glyceraldehyde 3-phosphate dehydrogenase (phosphorylating): gapA (VIBNI_A0840), VIBNI_A1515.
3) 3-Phospho-D-glyceroyl phosphate <=> 3-Phospho-D-glycerate. ATP + 3-Phospho-D-glycerate <=> ADP + 3-Phospho-D-glyceroyl phosphate (R01512, EC 2.7.2.3). Catalysed by phosphoglycerate kinase: pgk (VIBNI_A0085).
4) 3-Phospho-D-glycerate <=> 2-Phospho-D-glycerate. 2-Phospho-D-glycerate <=> 3-Phospho-D-glycerate (R01518, EC 5.4.2.11, 5.4.2.12). Catalysed by 2,3-bisphosphoglycerate-independent phosphoglycerate mutase: gpmI (VIBNI_A3631); 2,3-bisphosphoglycerate-dependent phosphoglycerate mutase: VIBNI_B0514.
5) 2-Phospho-D-glycerate <=> Phosphoenolpyruvate. 2-Phospho-D-glycerate <=> Phosphoenolpyruvate + H2O (R00658, EC 4.2.1.11). Catalysed by enolase 1/2/3: eno (VIBNI_A0129).
6) Phosphoenolpyruvate => Pyruvate. ATP + Pyruvate <=> ADP + Phosphoenolpyruvate (R00200, EC 2.7.1.40). Catalysed by pyruvate kinase: pykA (VIBNI_A2340), pykF (VIBNI_A2884), pykA (VIBNI_B1116).

[Ornithine biosynthesis, glutamate => ornithine (module M00028, complete in this genome)]
1) L-Glutamate => N-Acetyl-L-glutamate. Acetyl-CoA + L-Glutamate <=> CoA + N-Acetyl-L-glutamate (R00259, EC 2.3.1.1). Catalysed by argininosuccinate lyase / amino-acid N-acetyltransferase: argHA (VIBNI_A3591); amino-acid N-acetyltransferase: argA (VIBNI_A0548).
2) N-Acetyl-L-glutamate => N-Acetyl-L-glutamate 5-phosphate. ATP + N-Acetyl-L-glutamate <=> ADP + N-Acetyl-L-glutamate 5-phosphate (R02649, EC 2.7.2.8). Catalysed by acetylglutamate kinase: argB (VIBNI_A3593).
3) N-Acetyl-L-glutamate 5-phosphate => N-Acetyl-L-glutamate 5-semialdehyde. N-Acetyl-L-glutamate 5-semialdehyde + Orthophosphate + NADP+ <=> N-Acetyl-L-glutamate 5-phosphate + NADPH + H+ (R03443, EC 1.2.1.38). Catalysed by N-acetyl-gamma-glutamyl-phosphate reductase: argC (VIBNI_A3594).
4) N-Acetyl-L-glutamate 5-semialdehyde => N-Acetylornithine. N-Acetylornithine + 2-Oxoglutarate <=> N-Acetyl-L-glutamate 5-semialdehyde + L-Glutamate (R02283, EC 2.6.1.11). Catalysed by acetylornithine/N-succinyldiaminopimelate aminotransferase: aruC.
5) N-Acetylornithine => L-Ornithine. N-Acetylornithine + H2O <=> Acetate + L-Ornithine (R00669, EC 3.5.1.16). Catalysed by acetylornithine deacetylase: argE (VIBNI_A3595).

[Pentose phosphate pathway, non-oxidative phase, fructose-6P => ribose-5P (module M00007, complete in this genome)]
1) D-Fructose 6-phosphate + D-Glyceraldehyde 3-phosphate <=> D-Erythrose 4-phosphate + D-Xylulose 5-phosphate (R01067, EC 2.2.1.1). Catalysed by transketolase: tktA (VIBNI_A0082), VIBNI_A0439, VIBNI_A0440, VIBNI_A0676, VIBNI_A0677, tktA (VIBNI_B1015), VIBNI_B1537, VIBNI_B1538.
2) D-Erythrose 4-phosphate + D-Fructose 6-phosphate <=> Sedoheptulose 7-phosphate + D-Glyceraldehyde 3-phosphate. Sedoheptulose 7-phosphate + D-Glyceraldehyde 3-phosphate <=> D-Erythrose 4-phosphate + D-Fructose 6-phosphate (R08575, EC 2.2.1.2). Catalysed by transaldolase: talB (VIBNI_B1016).
3) Sedoheptulose 7-phosphate + D-Glyceraldehyde 3-phosphate <=> D-Ribose 5-phosphate + D-Xylulose 5-phosphate (R01641, EC 2.2.1.1). Catalysed by transketolase: tktA, VIBNI_A0439, VIBNI_A0440, VIBNI_A0676, VIBNI_A0677, VIBNI_B1537, VIBNI_B1538.
4) D-Xylulose 5-phosphate <=> D-Ribulose 5-phosphate. D-Ribulose 5-phosphate <=> D-Xylulose 5-phosphate (R01529, EC 5.1.3.1). Catalysed by ribulose-phosphate 3-epimerase: rpe (VIBNI_A3576).
5) D-Ribulose 5-phosphate <=> D-Ribose 5-phosphate. D-Ribose 5-phosphate <=> D-Ribulose 5-phosphate (R01056, EC 5.3.1.6). Catalysed by ribose 5-phosphate isomerase A: rpiA (VIBNI_A0093), VIBNI_A1503; ribose 5-phosphate isomerase B: VIBNI_A0466.

[Serine biosynthesis, glycerate-3P => serine (module M00020, complete in this genome)]
1) 3-Phospho-D-glycerate <=> 3-Phosphonooxypyruvate. 3-Phospho-D-glycerate + NAD+ <=> 3-Phosphonooxypyruvate + NADH + H+ (R01513, EC 1.1.1.95). Catalysed by D-3-phosphoglycerate dehydrogenase / 2-oxoglutarate reductase: serA (VIBNI_A0091), VIBNI_A1509, VIBNI_A1552, VIBNI_B0437, VIBNI_B1786, VIBNI_B1944.
2) 3-Phosphonooxypyruvate <=> O-Phospho-L-serine. O-Phospho-L-serine + 2-Oxoglutarate <=> 3-Phosphonooxypyruvate + L-Glutamate (R04173, EC 2.6.1.52). Catalysed by phosphoserine aminotransferase: serC (VIBNI_A0861), serC (VIBNI_A1128).
3) O-Phospho-L-serine => L-Serine. O-Phospho-L-serine + H2O <=> L-Serine + Orthophosphate (R00582, EC 3.1.3.3). Catalysed by phosphoserine phosphatase: serB (VIBNI_A0498).

[Phenylalanine biosynthesis, chorismate => phenylpyruvate => phenylalanine (module M00024, complete in this genome)]
1) Chorismate <=> Prephenate (R01715, EC 5.4.99.5). Catalysed by chorismate mutase / prephenate dehydratase: pheA (VIBNI_A0383); chorismate mutase / prephenate dehydrogenase: tyrA (VIBNI_A0375).
2) Prephenate => Phenylpyruvate. Prephenate <=> Phenylpyruvate + H2O + CO2 (R01373, EC 4.2.1.51, 4.2.1.91). Catalysed by cyclohexadienyl dehydratase: VIBNI_A3857; chorismate mutase / prephenate dehydratase: pheA.
3) Phenylpyruvate => L-Phenylalanine. L-Phenylalanine + 2-Oxoglutarate <=> Phenylpyruvate + L-Glutamate (R00694, EC 2.6.1.1, 2.6.1.57, 2.6.1.9). Catalysed by aspartate aminotransferase: tyrB (VIBNI_B1168); histidinol-phosphate aminotransferase: hisC; aromatic-amino-acid transaminase: aspC (VIBNI_A2010).

[Tyrosine biosynthesis, chorismate => HPP => tyrosine (module M00025, complete in this genome)]
1) Chorismate => Prephenate. Reaction R01715 (pheA, tyrA), as in step 1 of module M00024.
2) Prephenate => 3-(4-Hydroxyphenyl)pyruvate. Prephenate + NAD+ <=> 3-(4-Hydroxyphenyl)pyruvate + CO2 + NADH + H+ (R01728, EC 1.3.1.12). Catalysed by chorismate mutase / prephenate dehydrogenase: tyrA.
3) 3-(4-Hydroxyphenyl)pyruvate => L-Tyrosine. L-Tyrosine + 2-Oxoglutarate <=> 3-(4-Hydroxyphenyl)pyruvate + L-Glutamate (R00734, EC 2.6.1.1, 2.6.1.57, 2.6.1.9). Catalysed by aspartate aminotransferase: tyrB; histidinol-phosphate aminotransferase: hisC; aromatic-amino-acid transaminase: aspC.

[Citrate cycle, first carbon oxidation, oxaloacetate => 2-oxoglutarate (module M00010, complete in this genome)]
1) Oxaloacetate + Acetyl-CoA => Citrate. Citrate + CoA <=> Acetyl-CoA + H2O + Oxaloacetate (R00351, EC 2.3.3.1, 2.3.3.5). Catalysed by citrate synthase: gltA (VIBNI_A2569); 2-methylcitrate synthase: prpC (VIBNI_A1831).
2) Citrate => Isocitrate. Citrate <=> cis-Aconitate + H2O (R01325, EC 4.2.1.3). Catalysed by aconitate hydratase 2 / 2-methylisocitrate dehydratase: acnB (VIBNI_A2842). Then: Isocitrate <=> cis-Aconitate + H2O (R01900, EC 4.2.1.3). Catalysed by aconitate hydratase 2 / 2-methylisocitrate dehydratase: acnB. Alternatively: Citrate <=> Isocitrate (R01324, EC 4.2.1.3). Catalysed by aconitate hydratase 2 / 2-methylisocitrate dehydratase: acnB.
3) Isocitrate => 2-Oxoglutarate. Isocitrate + NADP+ <=> Oxalosuccinate + NADPH + H+ (R01899, EC 1.1.1.42). Catalysed by isocitrate dehydrogenase: icd (VIBNI_A2132). Then: Oxalosuccinate <=> 2-Oxoglutarate + CO2 (R00268, EC 1.1.1.42). Catalysed by isocitrate dehydrogenase: icd. Alternatively: Isocitrate + NADP+ <=> 2-Oxoglutarate + CO2 + NADPH + H+ (R00267, EC 1.1.1.42). Catalysed by isocitrate dehydrogenase: icd.

[Proline biosynthesis, glutamate => proline (module M00015, complete in this genome)]
1) L-Glutamate => L-Glutamyl 5-phosphate. ATP + L-Glutamate <=> ADP + L-Glutamyl 5-phosphate (R00239, EC 2.7.2.11). Catalysed by glutamate 5-kinase: proB (VIBNI_A0650).
2) L-Glutamyl 5-phosphate => L-Glutamate 5-semialdehyde. L-Glutamate 5-semialdehyde + Orthophosphate + NADP+ <=> L-Glutamyl 5-phosphate + NADPH + H+ (R03313, EC 1.2.1.41). Catalysed by glutamate-5-semialdehyde dehydrogenase: proA (VIBNI_A0651).
3) L-Glutamate 5-semialdehyde => (S)-1-Pyrroline-5-carboxylate. L-Glutamate 5-semialdehyde <=> (S)-1-Pyrroline-5-carboxylate + H2O (R03314). Non-enzymatic.
4) (S)-1-Pyrroline-5-carboxylate => L-Proline. L-Proline + NADP+ <=> (S)-1-Pyrroline-5-carboxylate + NADPH + H+ (R01251, EC 1.5.1.2). Catalysed by pyrroline-5-carboxylate reductase: proC (VIBNI_A0054).

[Arginine biosynthesis, ornithine => arginine (module M00844, complete in this genome)]
1) Carbamoyl phosphate + L-Ornithine => L-Citrulline. Carbamoyl phosphate + L-Ornithine <=> Orthophosphate + L-Citrulline (R01398, EC 2.1.3.3). Catalysed by ornithine carbamoyltransferase: argI (VIBNI_A3124).
2) L-Citrulline + L-Aspartate => N-(L-Arginino)succinate. ATP + L-Citrulline + L-Aspartate <=> AMP + Diphosphate + N-(L-Arginino)succinate (R01954, EC 6.3.4.5). Catalysed by argininosuccinate synthase: argG (VIBNI_A3592).
3) N-(L-Arginino)succinate => L-Arginine + Fumarate. N-(L-Arginino)succinate <=> Fumarate + L-Arginine (R01086, EC 4.3.2.1). Catalysed by argininosuccinate lyase / amino-acid N-acetyltransferase: argHA.

[Cysteine biosynthesis, serine => cysteine (module M00021, complete in this genome)]
1) L-Serine => O-Acetyl-L-serine. L-Serine + Acetyl-CoA <=> O-Acetyl-L-serine + CoA (R00586, EC 2.3.1.30). Catalysed by serine O-acetyltransferase: cysE (VIBNI_A0853), cysE (VIBNI_A3624).
2) O-Acetyl-L-serine + Hydrogen sulfide => L-Cysteine. O-Acetyl-L-serine + Hydrogen sulfide <=> L-Cysteine + Acetate (R00897, EC 2.5.1.47). Catalysed by cysteine synthase: cysK (VIBNI_A2625).

[Isoleucine biosynthesis, pyruvate => 2-oxobutanoate (module M00535, partly present)]
1) Pyruvate => (R)-2-Methylmalate. Reaction R07399. No gene is listed for this step.
2) (R)-2-Methylmalate => 2-Methylmaleate. (R)-2-Methylmalate <=> 2-Methylmaleate + H2O (R03896, EC 4.2.1.35). Catalysed by 3-isopropylmalate/(R)-2-methylmalate dehydratase large subunit: leuC (VIBNI_A2910); 3-isopropylmalate/(R)-2-methylmalate dehydratase small subunit: leuD (VIBNI_A2911).
3) 2-Methylmaleate => D-erythro-3-Methylmalate. 2-Methylmaleate + H2O <=> D-erythro-3-Methylmalate (R03898, EC 4.2.1.35). Catalysed by 3-isopropylmalate/(R)-2-methylmalate dehydratase large subunit: leuC; 3-isopropylmalate/(R)-2-methylmalate dehydratase small subunit: leuD.
4) D-erythro-3-Methylmalate => 2-Oxobutanoate. 2-Oxobutanoate + CO2 + NADH + H+ <=> D-erythro-3-Methylmalate + NAD+ (R00994, EC 1.1.1.85). Catalysed by 3-isopropylmalate dehydrogenase: leuB (VIBNI_A2909).

[Cysteine biosynthesis, methionine => cysteine (module M00609, partly present)]
1) L-Methionine => S-Adenosyl-L-methionine. Orthophosphate + Diphosphate + S-Adenosyl-L-methionine <=> ATP + L-Methionine + H2O (R00177, EC 2.5.1.6). Catalysed by S-adenosylmethionine synthetase: metK (VIBNI_A0081).
2) S-Adenosyl-L-methionine => S-Adenosyl-L-homocysteine. Reaction R10404. No gene is listed for this step.
3) S-Adenosyl-L-homocysteine => S-Ribosyl-L-homocysteine. S-Adenosyl-L-homocysteine + H2O <=> S-Ribosyl-L-homocysteine + Adenine (R00194, EC 3.2.2.9). Catalysed by adenosylhomocysteine nucleosidase: pfs (VIBNI_A0268).
4) S-Ribosyl-L-homocysteine => L-Homocysteine. S-Ribosyl-L-homocysteine <=> (S)-4,5-Dihydroxypentane-2,3-dione + L-Homocysteine (R01291, EC 4.4.1.21). Catalysed by S-ribosylhomocysteine lyase: luxS (VIBNI_A0160).
5) L-Homocysteine => L-Cystathionine. Reaction R10305. No gene is listed for this step.
6) L-Cystathionine => L-Cysteine. Reaction R01001. No gene is listed for this step.

[Formaldehyde assimilation, ribulose monophosphate pathway (module M00345, partly present)]
1) D-Ribulose 5-phosphate + Formaldehyde <=> D-arabino-Hex-3-ulose 6-phosphate. Reaction R05338. No gene is listed for this step.
2) D-arabino-Hex-3-ulose 6-phosphate <=> D-Fructose 6-phosphate. Reaction R05339. No gene is listed for this step.
3) D-Fructose 6-phosphate <=> D-Fructose 1,6-bisphosphate. ATP + D-Fructose 6-phosphate <=> ADP + D-Fructose 1,6-bisphosphate (R00756, EC 2.7.1.11). Catalysed by 6-phosphofructokinase 1: pfkA (VIBNI_A3252).
4) D-Fructose 1,6-bisphosphate <=> D-Glyceraldehyde 3-phosphate. D-Fructose 1,6-bisphosphate <=> Glycerone phosphate + D-Glyceraldehyde 3-phosphate (R01068, EC 4.1.2.13). Catalysed by fructose-bisphosphate aldolase, class II: fbaA (VIBNI_A0086), VIBNI_A0481, VIBNI_A2162.

[Further reactions]
  N-Acetyl-L-citrulline => L-Citrulline. N-Acetyl-L-citrulline + H2O <=> Acetate + L-Citrulline (R09107, EC 3.5.1.16). Catalysed by acetylornithine deacetylase: argE.
  L-Threonine => 2-Oxobutanoate. L-Threonine <=> 2-Oxobutanoate + Ammonia (R00996, EC 4.3.1.19). Catalysed by threonine dehydratase: ilvA (VIBNI_A3854).
  O-Phospho-L-homoserine => L-Threonine. O-Phospho-L-homoserine + H2O <=> L-Threonine + Orthophosphate (R01466, EC 4.2.3.1). Catalysed by threonine synthase: thrC (VIBNI_A0290).
  Prephenate => L-Arogenate. Oxaloacetate + L-Arogenate <=> L-Aspartate + Prephenate (R01731, EC 2.6.1.57). Catalysed by aromatic-amino-acid transaminase: aspC.
  L-Arogenate => L-Phenylalanine. L-Arogenate <=> L-Phenylalanine + H2O + CO2 (R00691, EC 4.2.1.51, 4.2.1.91). Catalysed by cyclohexadienyl dehydratase: VIBNI_A3857; chorismate mutase / prephenate dehydratase: pheA.
  D-Ribose 5-phosphate => 5-Phospho-alpha-D-ribose 1-diphosphate. ATP + D-Ribose 5-phosphate <=> AMP + 5-Phospho-alpha-D-ribose 1-diphosphate (R01049, EC 2.7.6.1). Catalysed by ribose-phosphate pyrophosphokinase: prs (VIBNI_A2684).
  L-Aspartate 4-semialdehyde => L-2,4-Diaminobutanoate. L-Glutamate + L-Aspartate 4-semialdehyde <=> 2-Oxoglutarate + L-2,4-Diaminobutanoate (R06977, EC 2.6.1.76). Catalysed by diaminobutyrate-2-oxoglutarate transaminase: VIBNI_A2072.
  3-Methyl-2-oxobutanoic acid => alpha-Isopropylmalate. alpha-Isopropylmalate + CoA <=> Acetyl-CoA + 3-Methyl-2-oxobutanoic acid + H2O (R01213, EC 2.3.3.13). Catalysed by 2-isopropylmalate synthase: leuA (VIBNI_A2908).
  alpha-Isopropylmalate => (2R,3S)-3-Isopropylmalate. (2R,3S)-3-Isopropylmalate <=> alpha-Isopropylmalate (R10170, EC 4.2.1.33). Catalysed by 3-isopropylmalate/(R)-2-methylmalate dehydratase large subunit: leuC; 3-isopropylmalate/(R)-2-methylmalate dehydratase small subunit: leuD.
  (2R,3S)-3-Isopropylmalate => 4-Methyl-2-oxopentanoate. (2R,3S)-3-Isopropylmalate + NAD+ <=> 4-Methyl-2-oxopentanoate + CO2 + NADH + H+ (R10052, EC 1.1.1.85). Catalysed by 3-isopropylmalate dehydrogenase: leuB.
  L-Aspartate <=> Oxaloacetate. L-Aspartate + 2-Oxoglutarate <=> Oxaloacetate + L-Glutamate (R00355, EC 2.6.1.1). Catalysed by aspartate aminotransferase: tyrB.
  L-Aspartate => L-Asparagine. ATP + L-Aspartate + L-Glutamine + H2O <=> AMP + Diphosphate + L-Asparagine + L-Glutamate (R00578, EC 6.3.5.4). Catalysed by asparagine synthase (glutamine-hydrolysing): asnB (VIBNI_A2595).
  L-Glutamate => L-Glutamine. ATP + L-Glutamate + Ammonia <=> ADP + Orthophosphate + L-Glutamine (R00253, EC 6.3.1.2). Catalysed by glutamine synthetase: VIBNI_A1348, glnA (VIBNI_A3478).
  L-Glutamine => L-Glutamate. 2 L-Glutamate + NADP+ <=> L-Glutamine + 2-Oxoglutarate + NADPH + H+ (R00114, EC 1.4.1.13). Catalysed by glutamate synthase (NADPH) large chain: gltB (VIBNI_A0277), gltA (VIBNI_A0279), VIBNI_B0046; glutamate synthase (NADPH) small chain: gltD (VIBNI_A0276), gltD (VIBNI_A0278).
  L-Threonine <=> Glycine. L-Threonine <=> Glycine + Acetaldehyde (R00751, EC 4.1.2.48). Catalysed by threonine aldolase: ltaE (VIBNI_B0913).
  Glycine <=> L-Serine. 5,10-Methylenetetrahydrofolate + Glycine + H2O <=> Tetrahydrofolate + L-Serine (R00945, EC 2.1.2.1). Catalysed by glycine hydroxymethyltransferase: glyA (VIBNI_A2725), glyA (VIBNI_B0816).
  L-Serine => Pyruvate. L-Serine <=> Pyruvate + Ammonia (R00220, EC 4.3.1.17, 4.3.1.19). Catalysed by L-serine dehydratase: sdaA (VIBNI_A1299), sdaA (VIBNI_A1986); threonine dehydratase: ilvA.
  2-Oxoglutarate <=> L-Glutamate. L-Alanine + 2-Oxoglutarate <=> Pyruvate + L-Glutamate (R00258, EC 2.6.1.2). Catalysed by alanine-synthesizing transaminase: aat (VIBNI_A2416).
  (S)-1-Pyrroline-5-carboxylate => L-Proline. L-Proline + NAD+ <=> (S)-1-Pyrroline-5-carboxylate + NADH + H+ (R01248, EC 1.5.1.2). Catalysed by pyrroline-5-carboxylate reductase: proC.
  O-Phospho-L-serine => L-Cysteine. O-Phospho-L-serine + Hydrogen sulfide <=> L-Cysteine + Orthophosphate (R07274, EC 2.5.1.47). Catalysed by cysteine synthase: cysK.
  L-Phenylalanine => L-Tyrosine. Tetrahydrobiopterin + L-Phenylalanine + Oxygen <=> Dihydrobiopterin + L-Tyrosine + H2O (R01795, EC 1.14.16.1). Catalysed by phenylalanine-4-hydroxylase: phhA (VIBNI_B1215).
  L-Histidinol => L-Histidine. L-Histidinol + 2 NAD+ + H2O <=> L-Histidine + 2 NADH + 2 H+ (R01158, EC 1.1.1.23). Catalysed by histidinol dehydrogenase: hisD.
  L-Leucine <=> 4-Methyl-2-oxopentanoate. L-Leucine + 2-Oxoglutarate <=> 4-Methyl-2-oxopentanoate + L-Glutamate (R01090, EC 2.6.1.42). Catalysed by branched-chain amino acid aminotransferase: ilvE.

[Modules complete in this genome]
  Valine/isoleucine biosynthesis, pyruvate => valine / 2-oxobutanoate => isoleucine (M00019)
  Serine biosynthesis, glycerate-3P => serine (M00020)
  Cysteine biosynthesis, serine => cysteine (M00021)
  Shikimate pathway, phosphoenolpyruvate + erythrose-4P => chorismate (M00022)
  Tryptophan biosynthesis, chorismate => tryptophan (M00023)
  Phenylalanine biosynthesis, chorismate => phenylpyruvate => phenylalanine (M00024)
  Tyrosine biosynthesis, chorismate => HPP => tyrosine (M00025)
  Histidine biosynthesis, PRPP => histidine (M00026)
  Ornithine biosynthesis, glutamate => ornithine (M00028)
  Citrate cycle, first carbon oxidation, oxaloacetate => 2-oxoglutarate (M00010)
  Glycolysis, core module involving three-carbon compounds (M00002)
  PRPP biosynthesis, ribose-5P => PRPP (M00005)
  Pentose phosphate pathway, non-oxidative phase, fructose-6P => ribose-5P (M00007)
  Proline biosynthesis, glutamate => proline (M00015)
  Lysine biosynthesis, succinyl-DAP pathway, aspartate => lysine (M00016)
  Methionine biosynthesis, aspartate => homoserine => methionine (M00017)
  Threonine biosynthesis, aspartate => homoserine => threonine (M00018)
  Isoleucine biosynthesis, threonine => 2-oxobutanoate => isoleucine (M00570)
  Leucine biosynthesis, 2-oxoisovalerate => 2-oxoisocaproate (M00432)
  Arginine biosynthesis, ornithine => arginine (M00844)
